AGORA2 Enterococcus faecalis SF5039: Starch and sucrose metabolism
Organism: Enterococcus faecalis SF5039
10 reactions and 11 genes.

1. 1,4-beta-D-Glucan glucohydrolase, EC 3.2.1.21
   cellobiose + H2O → 2 D-glucose  (cytosol)
   Genes: WUI_RS14385 or WUI_RS14360 or WUI_RS15835 or WUI_RS13210

2. beta-glucosidase (methyl-alpha-D-glucoside), EC 3.2.1.21
   H2O + alpha-Methyl-D-glucoside ⇌ D-glucose + methanol  (cytosol)
   Genes: WUI_RS14360 or WUI_RS15835 or WUI_RS14385 or WUI_RS13210

3. beta-glucosidase, EC 3.2.1.21
   H2O + beta-Methylglucoside ⇌ D-glucose + methanol  (cytosol)
   Genes: WUI_RS15835 or WUI_RS14360 or WUI_RS14385 or WUI_RS13210

4. Maltose phosphorylase, EC 2.4.1.8
   Maltose + phosphate ⇌ beta D-Glucose 1-phosphate + D-glucose  (cytosol)
   Genes: unknown gene and WUI_RS12610

5. alpha,alpha-Trehalose:orthophosphate beta-D-glucosyltransferase, EC 2.4.1.64
   phosphate + Trehalose ⇌ beta D-Glucose 1-phosphate + D-glucose  (cytosol)
   Genes: unknown gene and WUI_RS12610

6. beta-fructofuranosidase, EC 3.2.1.26
   H2O + Sucrose 6-phosphate → D-Fructose + D-Glucose 6-phosphate  (cytosol)

7. trehalose 6-phosphate:phosphate b-D-glucosyltransferase, EC 2.4.1.216
   phosphate + alpha,alpha-Trehalose 6-phosphate ⇌ D-Glucose 1-phosphate + D-Glucose 6-phosphate  (cytosol)
   Genes: WUI_RS06225

8. Alpha-Glucosidase, EC 3.2.1.20
   H2O + Maltose → 2 D-glucose  (cytosol)
   Genes: WUI_RS14925

9. maltose-6-phosphate hydrolase, EC 3.2.1.122
   H2O + Maltose 6-phosphate → D-Glucose 6-phosphate + D-glucose  (cytosol)
   Genes: WUI_RS20290

10. maltose O-acetyltransferase, EC 2.3.1.79
   Acetyl-CoA + Maltose ⇌ Acetyl-maltose + CoA  (cytosol)
   Genes: WUI_RS09920 or WUI_RS08755 or WUI_RS13530